One subsystem of TRUNC_050 (petemeng/metagenomics-best-practices), a genome-scale metabolic model of an organism or community that the file does not name: 5 reactions and 1 gene.

1. glutamine racemase, EC 5.1.1.10, 5.1.1.1
   L-Glutamine <=> D-Glutamine  (cytosol)
   Genes: TRUNC_050__k141_50134_106

2. serine racemase, EC 5.1.1.10, 5.1.1.1
   L-Serine <=> D-Serine  (cytosol)
   Genes: TRUNC_050__k141_50134_106

3. ornithine racemase, EC 5.1.1.10, 5.1.1.1
   Ornithine <=> D-Ornithine  (cytosol)
   Genes: TRUNC_050__k141_50134_106

4. 2-Amino-3-mercaptopropionic acid racemase, EC 5.1.1.10, 5.1.1.1
   L-Cysteine <=> D-Cysteine  (cytosol)
   Genes: TRUNC_050__k141_50134_106

5. amino-acid racemase, EC 5.1.1.10, 5.1.1.1
   L-Amino acid <=> D-Amino acid  (cytosol)
   Genes: TRUNC_050__k141_50134_106

Subsystem: staphyloferrin A biosynthesis